SRR9205563.asm1 (Gibbons-Lab/2021_microbiome_course_data): One carbon pool by folate
Organism: an organism or community that the file does not name
3 reactions and 4 genes.
The model file names no subsystems; reactions are grouped by the subsystem or pathway that their identifiers have in BiGG, VMH, KEGG or MetaCyc, so a group may be only a fragment of its pathway.

reaction | equation | compartment | EC | gene rule | PMID
Dihydrofolate reductase (NAD+) | 7,8-Dihydrofolate + H+ + NADH -> NAD+ + 5,6,7,8-Tetrahydrofolate | cytosol | 1.5.1.3 | k141_130_214 | -
Glycine cleavage complex | S Aminomethyldihydrolipoylprotein CH6NS2X + 5,6,7,8-Tetrahydrofolate -> Dihydrolipolprotein H2S2X + 5,10-Methylenetetrahydrofolate + Ammonium | cytosol | 2.1.2.10 | k141_127_6 or (k141_127_6 and k141_41_4) | -
FGFT_1 | N1-(5-Phospho-D-ribosyl)glycinamide + H2O + 5,10-Methenyltetrahydrofolate -> N2-Formyl-N1-(5-phospho-D-ribosyl)glycinamide + 2 H+ + 5,6,7,8-Tetrahydrofolate | cytosol | - | k141_123_58 | -